Gut microbiome atlas model msp_0868: Selenocompound metabolism
Organism: Lachnospiraceae bacterium 2 1 46FAA (metagenomic species pangenome msp_0868)
5 reactions.
The model file names no subsystems; reactions are grouped by the subsystem or pathway that their identifiers have in BiGG, VMH, KEGG or MetaCyc, so a group may be only a fragment of its pathway.

1. Selenomethionine methanethiol-lyase (deaminating), EC 4.4.1.11
   H2O + Selenomethionine <-> NH3 + 2-Oxobutyrate + Methaneselenol  (cytosol)

2. Selenocystathionine L-homocysteine-lyase (deaminating), EC 4.4.1.8
   H2O + Selenocystathionine -> NH3 + Pyruvate + Selenohomocysteine  (cytosol)

3. Hydrogen selenide:NADP+ oxidoreductase, EC 1.8.1.-
   3 NADPH + 3 H+ + Selenite -> 3 H2O + 3 NADP + Selenide  (cytosol)

4. ATP:selenide, water phosphotransferase, EC 2.7.9.3
   H2O + ATP + Selenide <-> Phosphate + AMP + 2 H+ + Selenophosphate  (cytosol)

5. selenocysteine synthase, EC 2.9.1.1
   2 H+ + Selenophosphate + L-Seryl-tRNA(Sec) <-> Phosphate + L-Selenocysteinyl-tRNA(Sec)  (cytosol)